# Riboflavin metabolism - Mycoplasma mycoides subsp. capri LC 95010
KEGG pathway mml00740
Organism: Mycoplasma mycoides subsp. capri LC 95010 (Prokaryotes > Bacteria > Mycoplasmatota > Mycoplasma)
Genes are placed on KEGG's reference pathway by orthology. The organism may not use every step.
Class: Metabolism > Metabolism of cofactors and vitamins

Reactions:
* 5-Amino-6-(5'-phospho-D-ribitylamino)uracil => 5-Amino-6-(1-D-ribitylamino)uracil. 5-Amino-6-(5'-phospho-D-ribitylamino)uracil + H2O <=> 5-Amino-6-(1-D-ribitylamino)uracil + Orthophosphate (R07280, EC 3.1.3.104). Catalysed by 5-amino-6-(5-phospho-D-ribitylamino)uracil phosphatase: MLC_1670, MLC_7450.
* Riboflavin => FMN. ATP + Riboflavin <=> ADP + FMN (R00549, EC 2.7.1.26). Catalysed by riboflavin kinase / FMN adenylyltransferase: ribC_ribF (MLC_1020), ribF (MLC_3260).
* FMN => FAD. ATP + FMN <=> Diphosphate + FAD (R00161, EC 2.7.7.2). Catalysed by riboflavin kinase / FMN adenylyltransferase: ribC_ribF, ribF.
